KBase model GCF_001610955.1: Synthesis and degradation of ketone bodies
Organism: Geobacillus thermoleovorans
3 reactions and 3 genes.
The model file names no subsystems; reactions are grouped by the subsystem or pathway that their identifiers have in BiGG, VMH, KEGG or MetaCyc, so a group may be only a fragment of its pathway.

1. (R)-3-Hydroxybutanoate:NAD+ oxidoreductase, EC 1.1.1.30
   NAD + (R)-3-Hydroxybutanoate <-> NADH + H+ + Acetoacetate  (cytosol)
   Genes: GT3570_RS09335

2. (S)-3-hydroxy-3-methylglutaryl-CoA acetoacetate-lyase (acetyl-CoA-forming), EC 4.1.3.4
   HMG-CoA <-> Acetyl-CoA + Acetoacetate  (cytosol)
   Genes: GT3570_RS07715 and GT3570_RS03570

3. succinyl-CoA:acetoacetate CoA-transferase, EC 2.8.3.5
   Succinate + Acetoacetyl-CoA -> Succinyl-CoA + Acetoacetate  (cytosol)